Limonene and pinene degradation in Shewanella oneidensis MR-1
Subsystem of Luo2022 - iLJ1162-genome-scale metabolic network Shewanella oneidensis MR-1 (matthew169169/aivc), a genome-scale metabolic model of Shewanella oneidensis MR-1. It holds 6 reactions and 5 genes.
The model file names no subsystems; reactions are grouped by the subsystem or pathway that their identifiers have in BiGG, VMH, KEGG or MetaCyc, so a group may be only a fragment of its pathway.

1. 3-Isopropylbut-3-enoyl-CoA thioesterase, EC 3.1.2.-
   H2O + 3-Isopropylbut-3-enoyl-CoA -> CoA + H+ + 3-Isopropylbut-3-enoic acid  (cytosol)
   Genes: G_SO_2055 [SO_2055]

2. 3-Isopropylbut-3-enoyl-CoA thioesterase, EC 3.1.2.-
   H2O + 3-Isopropylbut-3-enoyl-CoA -> CoA + H+ + 3-Isopropylbut-3-enoic acid  (cytosol)
   Genes: G_SO_A0160 [SO_A0160] and G_SO_0077 [SO_0077] and G_SO_0080 [SO_0080]

3. cis-2-Methyl-5-isopropylhexa-2,5-dienal dehydrogenase, EC 1.2.1.-
   H2O + NAD + cis-2-Methyl-5-isopropylhexa-2,5-dienal -> NADH + 2 H+ + cis-2-Methyl-5-isopropylhexa-2,5-dienoic acid  (cytosol)
   Genes: G_SO_3070 [SO_3070]

4. cis_2_Methyl_5_isopropylhexa_2_5_dienal_dehydrogenase_c0 (reversible), EC 1.2.1.-
   NADH + 2 H+ + cis-2-Methyl-5-isopropylhexa-2,5-dienoic acid -> H2O + NAD + cis-2-Methyl-5-isopropylhexa-2,5-dienal  (cytosol)
   Genes: G_SO_3070 [SO_3070]

5. trans-2-Methyl-5-isopropylhexa-2,5-dienal dehydrogenase, EC 1.2.1.-
   H2O + NAD + trans-2-Methyl-5-isopropylhexa-2,5-dienal -> NADH + 2 H+ + trans-2-Methyl-5-isopropylhexa-2,5-dienoic acid  (cytosol)
   Genes: G_SO_3070 [SO_3070]

6. trans_2_Methyl_5_isopropylhexa_2_5_dienal_dehydrogenase_c0 (reversible), EC 1.2.1.-
   NADH + 2 H+ + trans-2-Methyl-5-isopropylhexa-2,5-dienoic acid -> H2O + NAD + trans-2-Methyl-5-isopropylhexa-2,5-dienal  (cytosol)
   Genes: G_SO_3070 [SO_3070]

Genes: G_SO_3070, G_SO_2055, G_SO_A0160, G_SO_0077, G_SO_0080